Styrene degradation in Mycobacterium genavense ATCC 51234
Subsystem of 1408452.3 (emmamglass/ProbioticsAndWomensHealth), a genome-scale metabolic model of Mycobacterium genavense ATCC 51234. It holds 3 reactions and 7 genes.
The model file names no subsystems; reactions are grouped by the subsystem or pathway that their identifiers have in BiGG, VMH, KEGG or MetaCyc, so a group may be only a fragment of its pathway.
The model names genes by KEGG entries, such as lagg:B0E33_10030. These are probably homologs, not this organism's own genes.

1. Acrylamidase, EC 3.5.1.4
   Acrylamide + H2O → Acrylate + NH3  (cytosol)
   Genes: lagg:B0E33_10030 or mfj:MFLOJ_16190 or mfj:MFLOJ_49270 or mfj:MFLOJ_53670

2. rxn03799, EC 2.8.3.12
   Acetyl-CoA + Acrylate ⇌ Acetate + Acrylyl-CoA  (cytosol)
   Genes: sini:GT972_08450 or mfj:MFLOJ_40850

3. 2-Hydroxy-6-oxoocta-2,4,7-trienoate formylhydrolase, EC 3.7.1.9
   2-Hydroxy-6-oxoocta-2,4,7-trienoate + H2O → H+ + Acrylate + Oxopent-4-enoate  (cytosol)
   Genes: mia:OCU_07410